Organism: Bos taurus
Category: Metabolic

Description:
A triglyceride (TG, triacylglycerol, TAG, or triacylglyceride) is an ester derived from glycerol and three fatty acids. Triglycerides are the main constituents of body fat in humans and other animals, as well as vegetable fat. They are also present in the blood to enable the bidirectional transference of adipose fat and blood glucose from the liver, and are a major component of human skin oils (Wikipedia). De novo biosynthesis of triglycerides is also known as the phosphatidic acid pathway, and it is mainly associated with the liver and adipose tissue. All membrane-localized enzymes are coloured dark green in the image. First, dihydroxyacetone phosphate (or glycerone phosphate) from glycolysis is used by the cytosolic enzyme glycerol-3-phosphate dehydrogenase [NAD(+)] to synthesize sn-glycerol 3-phosphate. Second, the mitochondrial outer membrane enzyme glycerol-3-phosphate acyltransferase esterifies an acyl-group to the sn-1 position of sn-glycerol 3-phosphate to form 1-acyl-sn-glycerol 3-phosphate (lysophosphatidic acid or LPA). The next three steps are localized to the endoplasmic reticulum membrane. The enzyme 1-acyl-sn-glycerol-3-phosphate acyltransferase converts LPA into phosphatidic acid (1,2-diacyl-sn-glycerol 3-phosphate) by esterifying an acyl-group to the sn-2 position of the glycerol backbone. Next, magnesium-dependent phosphatidate phosphatase catalyzes the conversion of phosphatidic acid into diacylglycerol. Last, the enzyme diacylglycerol O-acyltransferase synthesizes triacylglycerol from diacylglycerol and a fatty acyl-CoA.

Reactions and transport:
1. NADH + Dihydroxyacetone phosphate + Hydrogen Ion => NAD + Glycerol 3-phosphate; enzyme: Glycerol-3-phosphate dehydrogenase [NAD(+)], cytoplasmic (GPD1)
2. Eicosanoyl-CoA + Glycerol 3-phosphate => Coenzyme A + LPA(20:0/0:0); enzyme: Dihydroxyacetone phosphate acyltransferase (GNPAT)
3. Transport: LPA(20:0/0:0) [Mitochondrial Outer Membrane] => LPA(20:0/0:0) [Endoplasmic Reticulum Membrane]
4. LPA(20:0/0:0) + Nonadecanoyl-CoA => Coenzyme A + PA(20:0/19:0); enzyme: 1-acyl-sn-glycerol-3-phosphate acyltransferase alpha (AGPAT1)
5. Water + PA(20:0/19:0) => DG(20:0/19:0/0:0) + Phosphate; enzyme: Lipin 1 (LPIN1)
6. Anteisoheptadecanoyl-CoA + DG(20:0/19:0/0:0) => Coenzyme A + TG(20:0/19:0/a-17:0); enzyme: Diacylglycerol O-acyltransferase 1 (DGAT1)

Linked pathways:
Glycolysis via Dihydroxyacetone phosphate

Proteins:
Glycerol-3-phosphate dehydrogenase [NAD(+)], cytoplasmic (GPD1, Q5EA88); Dihydroxyacetone phosphate acyltransferase (GNPAT, A4IF87); Lipin 1 (LPIN1, E1BPE8); Diacylglycerol O-acyltransferase 1 (DGAT1, Q8MK44); 1-acyl-sn-glycerol-3-phosphate acyltransferase alpha (AGPAT1, Q95JH2)

Metabolites:
Anteisoheptadecanoyl-CoA; Coenzyme A; DG(20:0/19:0/0:0); Dihydroxyacetone phosphate; Eicosanoyl-CoA; Glycerol 3-phosphate; Hydrogen Ion; LPA(20:0/0:0); NAD; NADH; Nonadecanoyl-CoA; PA(20:0/19:0); Phosphate; TG(20:0/19:0/a-17:0); Water

Pathway: De Novo Triacylglycerol Biosynthesis TG(20:0/19:0/a-17:0) (SMP0109206, PW110249)